One subsystem of KBase model GCF_000626635.1, a genome-scale metabolic model of Draconibacterium orientale: 15 reactions and 13 genes.
The model file names no subsystems; reactions are grouped by the subsystem or pathway that their identifiers have in BiGG, VMH, KEGG or MetaCyc, so a group may be only a fragment of its pathway.

1. 5-Amino-2-oxopentanoate:2-oxoglutarate aminotransferase, EC 2.6.1.9
   2-Oxoglutarate + L-histidinol-phosphate <=> L-Glutamate + imidazole acetol-phosphate  (cytosol)
   Genes: FH5T_RS16085

2. 5-Formiminotetrahydrofolate:L-glutamate N-formiminotransferase, EC 2.1.2.5
   L-Glutamate + 5-Formiminotetrahydrofolate <=> Tetrahydrofolate + N-Formimino-L-glutamate  (cytosol)
   Genes: FH5T_RS01055

3. 1-(5-phospho-D-ribosyl)-ATP:diphosphate phospho-alpha-D-ribosyl-transferase, EC 2.4.2.17
   ATP + PRPP => PPi + H+ + Phosphoribosyl-ATP  (cytosol)
   Genes: FH5T_RS16100

4. Phosphoribosyl-ATP pyrophosphohydrolase, EC 3.6.1.31
   H2O + Phosphoribosyl-ATP => PPi + 2 H+ + Phosphoribosyl-AMP  (cytosol)
   Genes: FH5T_RS09510

5. 1-(5-phospho-D-ribosyl)-AMP 1,6-hydrolase, EC 3.5.4.19
   H2O + Phosphoribosyl-AMP <=> phosphoribosylformiminoaicar-phosphate  (cytosol)
   Genes: FH5T_RS09510

6. N-(5'-Phospho-D-ribosylformimino)-5-amino-1- (5''-phospho-D-ribosyl)-4-imidazolecarboxamide ketol-isomerase, EC 5.3.1.16
   H+ + phosphoribosylformiminoaicar-phosphate <=> phosphoribulosylformimino-AICAR-phosphate  (cytosol)
   Genes: FH5T_RS09520

7. Imidazole-glycerol-3-phosphate synthase, EC 2.4.2.-, 4.1.3.-, 4.3.2.10
   L-Glutamine + phosphoribulosylformimino-AICAR-phosphate => L-Glutamate + 2 H+ + D-erythro-imidazol-glycerol-phosphate + AICAR  (cytosol)
   Genes: FH5T_RS09515 and FH5T_RS16065

8. D-erythro-1-(Imidazol-4-yl)glycerol 3-phosphate hydro-lyase, EC 4.2.1.19
   D-erythro-imidazol-glycerol-phosphate => H2O + imidazole acetol-phosphate  (cytosol)
   Genes: FH5T_RS16080

9. L-Histidinol-phosphate phosphohydrolase, EC 3.1.3.15
   H2O + L-histidinol-phosphate => Phosphate + L-Histidinol  (cytosol)
   Genes: FH5T_RS16080

10. L-Histidinol:NAD+ oxidoreductase, EC 1.1.1.23
   NAD + L-Histidinol <=> NADH + H+ + L-Histidinal  (cytosol)
   Genes: FH5T_RS16095

11. L-Histidinal:NAD+ oxidoreductase, EC 1.1.1.23
   H2O + NAD + L-Histidinal => NADH + 2 H+ + L-Histidine  (cytosol)
   Genes: FH5T_RS16095

12. L-histidine ammonia-lyase (urocanate-forming), EC 4.3.1.3
   L-Histidine => NH3 + Urocanate  (cytosol)
   Genes: FH5T_RS15945

13. 4,5-Dihydro-4-oxo-5-imidazolepropanoate hydro-lyase, EC 4.2.1.49
   H+ + 4-Imidazolone-5-propanoate <=> H2O + Urocanate  (cytosol)
   Genes: FH5T_RS05420

14. 4-imidazolone-5-propanoate amidohydrolase, EC 3.5.2.7
   H2O + H+ + 4-Imidazolone-5-propanoate => N-Formimino-L-glutamate  (cytosol)
   Genes: FH5T_RS01060

15. Imidazole acetaldehyde:NAD+ oxidoreductase, EC 1.2.1.3
   H2O + NAD + Imidazole acetaldehyde => NADH + 2 H+ + 4-Imidazoleacetate  (cytosol)
   Genes: FH5T_RS07875

Subsystem: Histidine metabolism